Pathway: Selenocompound metabolism - Achromobacter sp. JD417
KEGG pathway achj00450
Organism: Achromobacter sp. JD417 (Prokaryotes > Bacteria > Betaproteobacteria > Achromobacter)
Derived from the reference map by orthology, which does not show that the pathway is active here.
Only part of this genome's gene assignments is listed here.
Class: Metabolism > Metabolism of other amino acids

Reactions
* Hydrogen selenide => Selenophosphoric acid. ATP + Hydrogen selenide + H2O <=> AMP + Selenophosphoric acid + Orthophosphate (R03595, EC 2.7.9.3). Catalysed by selenide, water dikinase: selD (LN047_01810).
* L-Seryl-tRNA(Sec) + Selenophosphoric acid => L-Selenocysteinyl-tRNA(Sec). L-Seryl-tRNA(Sec) + Selenophosphoric acid <=> L-Selenocysteinyl-tRNA(Sec) + Orthophosphate (R08219, EC 2.9.1.1). Catalysed by L-seryl-tRNA(Ser) seleniumtransferase: selA (LN047_01785).
* Selenate => Adenylyl selenate. ATP + Selenate <=> Diphosphate + Adenylyl selenate (R04929, EC 2.7.7.4). Catalysed by sulfate adenylyltransferase subunit 2: cysD (LN047_07410).
* L-Selenocystathionine => Selenohomocysteine. L-Selenocystathionine + H2O <=> Selenohomocysteine + Ammonia + Pyruvate (R04941, EC 4.4.1.13). Catalysed by cysteine-S-conjugate beta-lyase: metC (LN047_00585), metC (LN047_28410).
* Selenohomocysteine => L-Selenomethionine. Selenohomocysteine + 5-Methyltetrahydropteroyltri-L-glutamate <=> L-Selenomethionine + Tetrahydropteroyltri-L-glutamate (R09365, EC 2.1.1.13). Catalysed by 5-methyltetrahydrofolate--homocysteine methyltransferase: metH (LN047_02505).
* L-Selenomethionine => Selenomethionyl-tRNA(Met). ATP + L-Selenomethionine + tRNA(Met) <=> AMP + Diphosphate + Selenomethionyl-tRNA(Met) (R04773, EC 6.1.1.10). Catalysed by methionyl-tRNA synthetase: metG (LN047_24660).
* Selenite => Hydrogen selenide. Hydrogen selenide + 3 NADP+ + 3 H2O <=> Selenite + 3 NADPH + 5 H+ (R03596, EC 1.8.1.9). Catalysed by thioredoxin reductase (NADPH): trxB (LN047_05445).
* Methylselenic acid => Methaneselenol. 2 NADPH + 2 H+ + Methylselenic acid <=> 2 NADP+ + 2 H2O + Methaneselenol (R09372, EC 1.8.1.9). Catalysed by thioredoxin reductase (NADPH): trxB.
